Benzoate degradation in Bacteroides fragilis YCH46
Subsystem of 295405.11 (emmamglass/PATHGENN), a genome-scale metabolic model of Bacteroides fragilis YCH46. It holds 3 reactions and 6 genes.
The model file names no subsystems; reactions are grouped by the subsystem or pathway that their identifiers have in BiGG, VMH, KEGG or MetaCyc, so a group may be only a fragment of its pathway.
Identifiers like rjg:CCGE525_23665 are KEGG genes, often of other species, which seem to stand in for this genome's matching genes.

1. 2,5-Dihydro-5-oxofuran-2-acetate lyase (decyclizing), EC 5.5.1.1
   cis,cis-Muconate + H+ <=> (+)-Muconolactone  (cytosol)
   Genes: rjg:CCGE525_23665

2. 4-Carboxymuconolactone carboxy-lyase, EC 4.1.1.44
   4-Carboxymuconolactone + H+ => 3-oxoadipate-enol-lactone + CO2  (cytosol)
   Genes: frt:F7308_0288 or bfr:BF1907 or bsa:Bacsa_1222 or vbc:C5Q97_18630

3. 4-oxalocrotonate tautomerase, EC 5.3.2.-, 5.3.2.6
   2-Hydroxymuconate <=> 4-Oxalocrotonate  (cytosol)
   Genes: bfr:BF1962